A KEGG organism pathway
Organism: Clostridium botulinum A Hall (Prokaryotes > Bacteria > Clostridia > Clostridium)
The steps and any description are KEGG's general ones. This genome's genes are matched to them by orthology.
Only part of this genome's gene assignments is listed here.

Reactions:
  L-Aspartate => 4-Phospho-L-aspartate. ATP + L-Aspartate <=> ADP + 4-Phospho-L-aspartate (R00480, EC 2.7.2.4). Catalysed by aspartate kinase: CLC_1666, dapG (CLC_2256), lysC (CLC_3282).
  Pyruvate + L-Aspartate 4-semialdehyde => (2S,4S)-4-Hydroxy-2,3,4,5-tetrahydrodipicolinate. L-Aspartate 4-semialdehyde + Pyruvate <=> (2S,4S)-4-Hydroxy-2,3,4,5-tetrahydrodipicolinate + H2O (R10147, EC 4.3.3.7). Catalysed by 4-hydroxy-tetrahydrodipicolinate synthase: dapA (CLC_3062).
  (2S,4S)-4-Hydroxy-2,3,4,5-tetrahydrodipicolinate => 2,3,4,5-Tetrahydrodipicolinate. 2,3,4,5-Tetrahydrodipicolinate + NAD+ + H2O <=> (2S,4S)-4-Hydroxy-2,3,4,5-tetrahydrodipicolinate + NADH + H+ (R04198, EC 1.17.1.8). Catalysed by 4-hydroxy-tetrahydrodipicolinate reductase: dapB-1 (CLC_0847), dapB-2 (CLC_3063).
  (2S,4S)-4-Hydroxy-2,3,4,5-tetrahydrodipicolinate => 2,3,4,5-Tetrahydrodipicolinate. 2,3,4,5-Tetrahydrodipicolinate + NADP+ + H2O <=> (2S,4S)-4-Hydroxy-2,3,4,5-tetrahydrodipicolinate + NADPH + H+ (R04199, EC 1.17.1.8). Catalysed by 4-hydroxy-tetrahydrodipicolinate reductase: dapB-1, dapB-2.

Other genes on the map:
  asd (CLC_3061): aspartate-semialdehyde dehydrogenase [K00133; EC 1.2.1.11]

This pathway is Monobactam biosynthesis - Clostridium botulinum A Hall.
KEGG pathway cbh00261
Class: Metabolism > Biosynthesis of other secondary metabolites
